Propanoate metabolism - Halomonas sp. A3H3
KEGG pathway haah00640
Organism: Halomonas sp. A3H3 (Prokaryotes > Bacteria > other Gammaproteobacteria > Halomonas)
The steps and any description are KEGG's general ones. This genome's genes are matched to them by orthology.
Only part of this genome's gene assignments is listed here.
Class: Metabolism > Carbohydrate metabolism

[Methylcitrate cycle (module M00982, complete in this genome)]
(1) Oxaloacetate + Propanoyl-CoA <=> 2-Methylcitrate. 2-Methylcitrate + CoA <=> Propanoyl-CoA + Oxaloacetate + H2O (R00931, EC 2.3.3.5). Catalysed by 2-methylcitrate synthase: prpC (HALA3H3_790091).
(2) 2-Methylcitrate => 2-Methyl-trans-aconitate. 2-Methylcitrate <=> 2-Methyl-trans-aconitate + H2O (R11263, EC 4.2.1.117). Catalysed by 2-methylcitrate dehydratase (2-methyl-trans-aconitate forming): acn (HALA3H3_790092).
(3) 2-Methyl-trans-aconitate => (Z)-But-2-ene-1,2,3-tricarboxylate. Reaction R11264.
- Alternative to steps 2-3: 2-Methylcitrate => (Z)-But-2-ene-1,2,3-tricarboxylate. 2-Methylcitrate <=> (Z)-But-2-ene-1,2,3-tricarboxylate + H2O (R04424, EC 4.2.1.79). Catalysed by 2-methylcitrate dehydratase: prpD (HALA3H3_790094).
(4) (Z)-But-2-ene-1,2,3-tricarboxylate <=> (2S,3R)-3-Hydroxybutane-1,2,3-tricarboxylate. (2S,3R)-3-Hydroxybutane-1,2,3-tricarboxylate <=> (Z)-But-2-ene-1,2,3-tricarboxylate + H2O (R04425, EC 4.2.1.99). Catalysed by aconitate hydratase 2 / 2-methylisocitrate dehydratase: acnB (HALA3H3_830150); aconitate hydratase A / 2-methylisocitrate dehydratase: acnA (HALA3H3_560032).
(5) (2S,3R)-3-Hydroxybutane-1,2,3-tricarboxylate <=> Succinate. (2S,3R)-3-Hydroxybutane-1,2,3-tricarboxylate <=> Pyruvate + Succinate (R00409, EC 4.1.3.30). Catalysed by methylisocitrate lyase: prpB (HALA3H3_790090).
(6) Succinate => Fumarate. Quinone + Succinate <=> Hydroquinone + Fumarate (R02164, EC 1.3.5.1). Catalysed by succinate dehydrogenase flavoprotein subunit: sdhA (HALA3H3_30111); succinate dehydrogenase iron-sulfur subunit: sdhB (HALA3H3_30110); succinate dehydrogenase cytochrome b subunit: sdhC (HALA3H3_30113); succinate dehydrogenase membrane anchor subunit: HALA3H3_30112; succinate dehydrogenase flavoprotein subunit: frdA (HALA3H3_490056); succinate dehydrogenase iron-sulfur subunit: frdB (HALA3H3_490057); succinate dehydrogenase subunit C: frdC (HALA3H3_490058); succinate dehydrogenase subunit D: frdD (HALA3H3_490059).
(7) Fumarate => (S)-Malate. (S)-Malate <=> Fumarate + H2O (R01082, EC 4.2.1.2). Catalysed by fumarate hydratase, class II: fumC (HALA3H3_830119).
(8) (S)-Malate => Oxaloacetate. (S)-Malate + NAD+ <=> Oxaloacetate + NADH + H+ (R00342, EC 1.1.1.37). Catalysed by malate dehydrogenase: mdh (HALA3H3_1000024).

[Further reactions]
- Propenoyl-CoA <=> 3-Hydroxypropionyl-CoA. 3-Hydroxypropionyl-CoA <=> Propenoyl-CoA + H2O (R03045, EC 4.2.1.17). Catalysed by 3-hydroxyacyl-CoA dehydrogenase / enoyl-CoA hydratase / 3-hydroxybutyryl-CoA epimerase / enoyl-CoA isomerase: fadB (HALA3H3_800021).
- 3-Oxopropanoate => Acetyl-CoA. 3-Oxopropanoate + CoA + NAD+ <=> Acetyl-CoA + CO2 + NADH + H+ (R00705, EC 1.2.1.18, 1.2.1.27). Catalysed by malonate-semialdehyde dehydrogenase (acetylating) / methylmalonate-semialdehyde dehydrogenase: iolA (HALA3H3_480016).
- 3-Oxopropanoate => Acetyl-CoA. 3-Oxopropanoate + CoA + NADP+ <=> Acetyl-CoA + CO2 + NADPH + H+ (R00706, EC 1.2.1.18). Catalysed by malonate-semialdehyde dehydrogenase (acetylating) / methylmalonate-semialdehyde dehydrogenase: iolA.
- Propanoyl-CoA <=> Propionyladenylate. Propionyladenylate + CoA <=> AMP + Propanoyl-CoA (R00926, EC 6.2.1.1, 6.2.1.17). Catalysed by acetyl-CoA synthetase: acsA (HALA3H3_590092), HALA3H3_790144; propionyl-CoA synthetase: prpE (HALA3H3_850028).
- Propionyladenylate <=> Propanoate. ATP + Propanoate <=> Diphosphate + Propionyladenylate (R01354, EC 6.2.1.1, 6.2.1.17). Catalysed by acetyl-CoA synthetase: acsA, HALA3H3_790144; propionyl-CoA synthetase: prpE.
- Propanoyl phosphate <=> Propanoyl-CoA. Propanoyl-CoA + Orthophosphate <=> Propanoyl phosphate + CoA (R00921, EC 2.3.1.8). Catalysed by phosphate acetyltransferase: pta (HALA3H3_30288).
- Thiamin diphosphate + 2-Oxobutanoate => 2-(alpha-Hydroxypropyl)thiamine diphosphate. 2-Oxobutanoate + Thiamin diphosphate <=> 2-(alpha-Hydroxypropyl)thiamine diphosphate + CO2 (R10996, EC 1.2.4.4). Catalysed by 2-oxoisovalerate dehydrogenase E1 component subunit alpha: BCKDHA (HALA3H3_840044); 2-oxoisovalerate dehydrogenase E1 component subunit beta: bkdB (HALA3H3_840045).
- 2-(alpha-Hydroxypropyl)thiamine diphosphate + Enzyme N6-(lipoyl)lysine <=> Enzyme N6-(S-propyldihydrolipoyl)lysine + Thiamin diphosphate (R10997, EC 1.2.4.4). Catalysed by 2-oxoisovalerate dehydrogenase E1 component subunit alpha: BCKDHA; 2-oxoisovalerate dehydrogenase E1 component subunit beta: bkdB.
- Enzyme N6-(S-propyldihydrolipoyl)lysine => Enzyme N6-(dihydrolipoyl)lysine + Propanoyl-CoA. Propanoyl-CoA + Enzyme N6-(dihydrolipoyl)lysine <=> CoA + Enzyme N6-(S-propyldihydrolipoyl)lysine (R10998, EC 2.3.1.168). Catalysed by 2-oxoisovalerate dehydrogenase E2 component (dihydrolipoyl transacylase): Dbt (HALA3H3_840046).
- Enzyme N6-(dihydrolipoyl)lysine => Enzyme N6-(lipoyl)lysine. Enzyme N6-(dihydrolipoyl)lysine + NAD+ <=> Enzyme N6-(lipoyl)lysine + NADH + H+ (R07618, EC 1.8.1.4). Catalysed by dihydrolipoyl dehydrogenase: lpdG (HALA3H3_30107), HALA3H3_880012.
- Propanoate <=> Propanoyl phosphate. ATP + Propanoate <=> ADP + Propanoyl phosphate (R01353, EC 2.7.2.1). Catalysed by acetate kinase: ackA (HALA3H3_30287).
- 3-Oxopropanoate <=> beta-Alanine. L-Alanine + 3-Oxopropanoate <=> Pyruvate + beta-Alanine (R00907, EC 2.6.1.18). Catalysed by beta-alanine--pyruvate transaminase: HALA3H3_490087.
- beta-Alanine <=> 3-Oxopropanoate. beta-Alanine + 2-Oxoglutarate <=> 3-Oxopropanoate + L-Glutamate (R00908, EC 2.6.1.19). Catalysed by 4-aminobutyrate aminotransferase / (S)-3-amino-2-methylpropionate transaminase / 5-aminovalerate transaminase: gabT (HALA3H3_200019), gabT (HALA3H3_490041).
- Acetyl-CoA => Malonyl-CoA. ATP + Acetyl-CoA + HCO3- <=> ADP + Orthophosphate + Malonyl-CoA (R00742, EC 6.4.1.2). Catalysed by acetyl-CoA carboxylase, biotin carboxylase subunit: accC (HALA3H3_900030); acetyl-CoA carboxylase carboxyl transferase subunit beta: accD (HALA3H3_830096); acetyl-CoA carboxylase biotin carboxyl carrier protein: accB (HALA3H3_900029).
- (S)-Methylmalonate semialdehyde => Propanoyl-CoA. (S)-Methylmalonate semialdehyde + CoA + NAD+ <=> Propanoyl-CoA + CO2 + NADH + H+ (R00935, EC 1.2.1.27). Catalysed by malonate-semialdehyde dehydrogenase (acetylating) / methylmalonate-semialdehyde dehydrogenase: iolA.
- Succinate <=> Succinyl-CoA. ATP + Succinate + CoA <=> ADP + Orthophosphate + Succinyl-CoA (R00405, EC 6.2.1.5). Catalysed by succinyl-CoA synthetase alpha subunit: sucD (HALA3H3_30105); succinyl-CoA synthetase beta subunit: sucC (HALA3H3_30106).
- Glycerone phosphate => Methylglyoxal. Glycerone phosphate <=> Methylglyoxal + Orthophosphate (R01016, EC 4.2.3.3). Catalysed by methylglyoxal synthase: mgsA (HALA3H3_800076).

[Modules complete in this genome]
- Methylcitrate cycle (M00982)
